# Cardiolipin Biosynthesis CL(8:0/12:0/12:0/i-19:0) (SMP0667986)

Organism: Rattus norvegicus
Category: Metabolite Pathway / Metabolic
Propagated by homology from SMP0227013

## Description
Cardiolipin (CL) is an important component of the inner mitochondrial membrane where it constitutes about 20% of the total lipid composition. It is essential for the optimal function of numerous enzymes that are involved in mitochondrial energy metabolism (Wikipedia). Cardiolipin biosynthesis occurs mainly in the mitochondria, but there also exists an alternative synthesis route for CDP-diacylglycerol that takes place in the endoplasmic reticulum. This second route may supplement this pathway. All membrane-localized enzymes are coloured dark green in the image. First, dihydroxyacetone phosphate (or glycerone phosphate) from glycolysis is used by the cytosolic enzyme glycerol-3-phosphate dehydrogenase [NAD(+)] to synthesize sn-glycerol 3-phosphate. Second, the mitochondrial outer membrane enzyme glycerol-3-phosphate acyltransferase esterifies an acyl-group to the sn-1 position of sn-glycerol 3-phosphate to form 1-acyl-sn-glycerol 3-phosphate (lysophosphatidic acid or LPA). Third, the enzyme 1-acyl-sn-glycerol-3-phosphate acyltransferase converts LPA into phosphatidic acid (PA or 1,2-diacyl-sn-glycerol 3-phosphate) by esterifying an acyl-group to the sn-2 position of the glycerol backbone. PA is then transferred to the inner mitochondrial membrane to continue cardiolipin synthesis. Fourth, magnesium-dependent phosphatidate cytidylyltransferase catalyzes the conversion of PA into CDP-diacylglycerol. Fifth, CDP-diacylglycerol--glycerol-3-phosphate 3-phosphatidyltransferase synthesizes phosphatidylglycerophosphate (PGP). Sixth, phosphatidylglycerophosphatase and protein-tyrosine phosphatase dephosphorylates PGP to form phosphatidylglycerol (PG). Last, cardiolipin synthase catalyzes the synthesis of cardiolipin by transferring a phosphatidyl group from a second CDP-diacylglycerol to PG. It requires a divalent metal cation cofactor.

## References
PMID 15057822, PMID 22673903, PMID 15489334, PMID 15632090